Starch and sucrose metabolism in Rhodobacter sphaeroides (strain ATCC 17023 / 2.4.1 / NCIB 8253 / DSM 158)
Subsystem of Path2Models BMID000000140612, a genome-scale metabolic model of Rhodobacter sphaeroides (strain ATCC 17023 / 2.4.1 / NCIB 8253 / DSM 158). It holds 30 reactions and 41 genes.
The model assigns no subsystems; reactions are grouped by the KEGG pathway of their KEGG reaction, so a group may be only a fragment of its pathway. Arrows are two-way because the pipeline did not curate directions.

reaction | equation | compartment | EC | gene rule | PMID
MNXR35757_i: alpha-D-Glucose 6-phosphate ketol-isomerase | beta-D-fructofuranose 6-phosphate(2-) ⇌ alpha-D-glucose 6-phosphate(2-) | intracellular | 5.3.1.9 | RSP_2736 or MetaCyc_GJAS_1353_MONOMER | -
MNXR34277_i: alpha-D-Glucose 1-phosphate 1,6-phosphomutase | alpha-D-glucose 6-phosphate(2-) ⇌ alpha-D-glucose 1-phosphate(2-) | intracellular | 5.4.2.10, 5.4.2.2, 5.4.2.5, 5.4.2.6, 5.4.2.8 | RSP_2883 or MetaCyc_GJAS_1511_MONOMER | -
MNXR37123_i: UTP:alpha-D-glucose-1-phosphate uridylyltransferase | H(+) + diphosphate(3-) + UDP-D-glucose(2-) ⇌ H(+) + UTP (3-) + alpha-D-glucose 1-phosphate(2-) | intracellular | 2.7.7.9 | RSP_1159 or RSP_2565 or MetaCyc_GJAS_1183_MONOMER or MetaCyc_GJAS_2840_MONOMER | -
MNXR39729_i: UDP-glucose glucophosphohydrolase | H2O + UDP-D-glucose(2-) ⇌ 2 H(+) + UMP(2-) + alpha-D-glucose 1-phosphate(2-) | intracellular | 3.6.1.45, 3.6.1.8, 3.6.1.9 | RSP_2912 | -
MNXR33817_i: CTP:alpha-D-glucose-1-phosphate cytidylyltransferase | H(+) + diphosphate(3-) + CDP-D-glucose(2-) ⇌ H(+) + CTP(3-) + alpha-D-glucose 1-phosphate(2-) | intracellular | 2.7.7.33 | RSP_1538 or MetaCyc_GJAS_121_MONOMER | -
MNXR33815_i: ATP:alpha-D-glucose-1-phosphate adenylyltransferase | H(+) + ATP + alpha-D-glucose 1-phosphate(2-) ⇌ diphosphate(3-) + ADP-D-glucose | intracellular | 2.7.7.27 | RSP_2227 or RSP_2886 or MetaCyc_GJAS_838_MONOMER or MetaCyc_GJAS_1514_MONOMER | -
MNXR59368_i: ADP-glucose:1,4-alpha-D-glucan 4-alpha-D-glucosyltransferase | linear maltodextrin + ADP ⇌ ADP-D-glucose + linear maltodextrin | intracellular | 2.4.1.21 | RSP_2885 | -
MNXR59322_i: 1,4-alpha-D-Glucan:1,4-alpha-D-glucan 6-alpha-D-(1,4-alpha-D-glucano)-transferase | linear maltodextrin ⇌ starch | intracellular | 2.4.1.18 | RSP_2448 | -
MNXR14946_i: 1,4-alpha-D-Glucan glucanohydrolase | starch ⇌ starch + H2O | intracellular | 3.2.1.1 | RSP_2446 | -
MNXR59323_i: 1,4-alpha-D-Glucan:orthophosphate alpha-D-glucosyltransferase | linear maltodextrin + alpha-D-glucose 1-phosphate(2-) ⇌ starch + phosphate | intracellular | 2.4.1.1 | RSP_2887 | -
MNXR61295_i: R09995 | alpha,alpha-trehalose ⇌ starch | intracellular | - | RSP_2226 or RSP_2449 or RSP_2452 or RSP_2884 | -
MNXR59801_i: 1,4-alpha-D-Glucan:1,4-alpha-D-glucan 4-alpha-D-glycosyltransferase | maltose ⇌ D-glucopyranose + linear maltodextrin | intracellular | 2.4.1.25 | RSP_2451 or RSP_1370 | -
MNXR61294_i: alpha-maltose 1-phosphate:(1->4)-alpha-D-glucan 4-alpha-D-maltosyltransferase | linear maltodextrin + phosphate ⇌ alpha-maltose 1-phosphate + linear maltodextrin | intracellular | 2.4.99.16 | RSP_2445 | -
MNXR8749_i: ADP-glucose: D-glucose 1-alpha-D-glucosyltransferase | H(+) + alpha,alpha-trehalose + ADP ⇌ D-glucopyranose + ADP-D-glucose | intracellular | 2.4.1.245 | MetaCyc_GJAS_1066_MONOMER | -
MNXR14890_i: ATP:alpha-D-glucose 6-phosphotransferase | H(+) + alpha-D-glucose 6-phosphate(2-) + ADP ⇌ ATP + alpha-D-glucose | intracellular | 2.7.1.1, 2.7.1.2 | RSP_2875 | -
MNXR11052_i: sucrose alpha-glucohydrolase | sucrose + H2O ⇌ beta-D-fructofuranose + alpha-D-glucose | intracellular | 3.2.1.20, 3.2.1.21, 3.2.1.22, 3.2.1.26, 3.2.1.48 | RSP_1370 | -
MNXR59493_i: D-Glucoside glucohydrolase | H2O + D-glucoside ⇌ a primary alcohol + alpha-D-glucose | intracellular | 3.2.1.21 | RSP_2874 | -
MNXR14508_i: maltose glucohydrolase | maltose + H2O ⇌ 2 alpha-D-glucose | intracellular | 3.2.1.20 | RSP_1370 or RSP_2451 | -
MNXR14892_i: alpha-D-Glucose 6-phosphate phosphohydrolase | H2O + alpha-D-glucose 6-phosphate(2-) ⇌ phosphate + alpha-D-glucose | intracellular | 3.1.3.9 | RSP_2875 | -
MNXR35952_i: ATP:D-fructose 6-phosphotransferase | H(+) + ADP + beta-D-fructofuranose 6-phosphate(2-) ⇌ beta-D-fructofuranose + ATP | intracellular | 2.7.1.1, 2.7.1.4 | RSP_2257 | -
MNXR59394_i: UDPglucose:D-glucose-6-phosphate 1-alpha-D-glucosyltransferase | H(+) + UDP + alpha,alpha-trehalose 6-phosphate(2-) ⇌ alpha-D-glucose 6-phosphate(2-) + UDP-D-glucose(2-) | intracellular | 2.4.1.15 | RSP_0948 or MetaCyc_GJAS_2625_MONOMER | -
MNXR24865_i: UDP-glucose:NAD+ 6-oxidoreductase | H2O + UDP-D-glucose(2-) + 2 NAD(+) ⇌ 3 H(+) + 2 NADH(2-) + UDP-alpha-D-glucuronate(3-) | intracellular | 1.1.1.22 | RSP_0653 or MetaCyc_GJAS_2317_MONOMER | -
MNXR5459_i: UDP-glucuronate 4-epimerase | UDP-alpha-D-galacturonate ⇌ UDP-alpha-D-glucuronate(3-) | intracellular | 5.1.3.6 | RSP_3926 | -
MNXR59419_i: UDP-glucose:glycogen 4-alpha-D-glucosyltransferase | UDP + Cellulose ⇌ UDP-D-glucose(2-) + Cellulose | intracellular | 2.4.1.12 | RSP_0158 or RSP_0333 | -
MNXR35780_i: 1,4-beta-D-Glucan glucohydrolase | H2O + Cellulose ⇌ beta-D-glucose + Cellulose | intracellular | 3.2.1.21 | RSP_2874 | -
MNXR14507_i: cellobiose glucohydrolase | H2O + cellobiose ⇌ 2 beta-D-glucose | intracellular | 3.2.1.21 | RSP_2874 | -
MNXR35779_i: 1,4-(1,3;1,4)-beta-D-Glucan 4-glucanohydrolase | H2O + Cellulose ⇌ cellobiose + Cellulose | intracellular | 3.2.1.4, 3.2.1.91 | RSP_0157 or RSP_0331 | -
MNXR5121_i: Trehalose-6-phosphate phosphohydrolase | H2O + alpha,alpha-trehalose 6-phosphate(2-) ⇌ alpha,alpha-trehalose + phosphate | intracellular | 3.1.3.12 | RSP_0949 or MetaCyc_GJAS_2626_MONOMER | -
MNXR3648_i: Maltose alpha-D-glucosylmutase | alpha,alpha-trehalose ⇌ maltose | intracellular | 5.4.99.16, 5.4.99.6 | RSP_2446 | -
MNXR6562_i: beta-D-Glucose 1-phosphate 1,6-phosphomutase | beta-D-glucose 1-phosphate(2-) ⇌ beta-D-glucose 6-phosphate(2-) | intracellular | 5.4.2.6 | - | -

Genes: RSP_2736, MetaCyc_GJAS_1353_MONOMER, RSP_2883, MetaCyc_GJAS_1511_MONOMER, RSP_2875, RSP_1159, RSP_2565, MetaCyc_GJAS_1183_MONOMER, MetaCyc_GJAS_2840_MONOMER, RSP_0653, MetaCyc_GJAS_2317_MONOMER, RSP_2257, RSP_2912, RSP_2874, RSP_1370, RSP_0157, RSP_0331, RSP_0158, RSP_0333, RSP_1538, MetaCyc_GJAS_121_MONOMER, RSP_3926, RSP_0948, MetaCyc_GJAS_2625_MONOMER, RSP_2227, RSP_2886, MetaCyc_GJAS_838_MONOMER, MetaCyc_GJAS_1514_MONOMER, RSP_2448, RSP_0949, MetaCyc_GJAS_2626_MONOMER, RSP_2446, RSP_2451, RSP_2887, RSP_2885, RSP_2445, RSP_2226, RSP_2449, RSP_2452, RSP_2884, MetaCyc_GJAS_1066_MONOMER